modelPP_galactosidase (edkerk/pcSecYeastSpecies), a genome-scale metabolic model of Komagataella phaffii GS115: subsystems with one or two reactions
The model file names no subsystems; reactions are grouped by the subsystem or pathway that their identifiers have in BiGG, VMH, KEGG or MetaCyc, so a group may be only a fragment of its pathway.

N-Glycan biosynthesis
- G10694 [endoplasmic reticulum] <-> G10694 [Golgi]. m7masnB transport from endoplasmic reticulum to Golgi apparatus, no gene assigned.

Propanoate metabolism
- NAD+ + 2-Hydroxybutyrate <-> H+ + NADH + 2-Oxobutanoate in the cytoplasm. 2-Hydroxybutyrate:NAD+ oxidoreductase (EC 1.1.1.27), no gene assigned.
- ATP + CoA + Acetoacetate <-> Diphosphate + AMP + Acetoacetyl-CoA in the mitochondrion. Acetoacetyl-CoA:acetate CoA-transferase (EC 6.2.1.16), no gene assigned.

Other Amino Acid Metabolism
- H2O + 4-Acetamidobutanoate -> Acetate + 4-Aminobutanoate in the cytoplasm. 4-acetamidobutyrate deacetylase (EC 3.5.1.63), no gene assigned.

Methylglyoxal Metabolism
- H2O + Oxygen + Aminoacetone -> Ammonium + H2O2 + Methylglyoxal in the cytoplasm. Aminoacetone:oxygen oxidoreductase(deaminating)(flavin-containing) (EC 1.4.3.21, 1.4.3.4, 1.4.3.6), no gene assigned.
- Dihydroxyacetone phosphate -> Phosphate + Methylglyoxal in the cytoplasm. methylglyoxal synthase (EC 4.2.3.3), no gene assigned.

Threonine and Lysine Metabolism
- H+ + L-2-Amino-3-oxobutanoate -> CO2 + Aminoacetone in the cytoplasm. L-2-amino-3-oxobutanoate decarboxylation (spontaneous) (EC 1.1.1.381), no gene assigned.
- H+ + Oxaloglutarate <-> CO2 + 2-Oxoadipate in the mitochondrion. non-enzymatic reaction (EC 1.1.1.286, 1.1.1.87), no gene assigned.

Arabinose Metabolism
- NADP + D-Arabinose -> H+ + NADPH + D-Arabinono-1,4-lactone in the cytoplasm. D-arabinose 1-dehydrogenase (NADP) (EC 1.1.1.117), no gene assigned.

Fatty acid biosynthesis
- H+ + Oxygen + NADPH + Tetradecanoyl-CoA -> 2 H2O + NADP + Tetradecenoyl-CoA in the cytoplasm. Myristicoyl-CoA desaturase (n-C14:0CoA -> n-C14:1CoA) (EC 1.14.19.1), no gene assigned.

Galactose metabolism
- H2O + D-Gal-alpha-1->6D-Glucose -> D-Glucose + D-Galactose in the cytoplasm. alpha-D-glucoside glucohydrase (EC 3.2.1.20, 3.2.1.22), no gene assigned.
- H2O + Galactosylglycerol <-> Glycerol + D-Galactose in the cytoplasm. Galactosylglycerol galactohydrolase (EC 3.2.1.22), no gene assigned.

Pantothenate and CoA biosynthesis
- H+ + ATP + Pantetheine 4'-phosphate -> Diphosphate + Dephospho-CoA in the mitochondrion. panthetheine-phosphate adenylyltransferase (EC 2.7.7.3), no gene assigned.
- ATP + Dephospho-CoA -> H+ + ADP + CoA in the mitochondrion. dephospho-CoA kinase, mitochondrial (EC 2.7.1.24), no gene assigned.

Riboflavin metabolism
- H+ + ATP + FMN -> Diphosphate + FAD in the mitochondrion. FMN adenylyltransferase (EC 2.7.7.2), no gene assigned.
- H2O + FAD -> 2 H+ + AMP + FMN in the cytoplasm. FAD diphosphatase (EC 3.6.1.18, 3.6.1.9), no gene assigned.

Glycine and Serine Metabolism
- CoA + L-2-Amino-3-oxobutanoate -> Acetyl-CoA + Glycine in the cytoplasm. glycine C-acetyltransferase (EC 2.3.1.29, 2.3.1.37), no gene assigned.

NAD Biosynthesis
- H2O + NAD+ -> H+ + Nicotinamide + ADP-ribose in the mitochondrion. NAD nucleosidase, mitochondrial (EC 3.2.2.5, 3.2.2.6, 3.5.1.-), no gene assigned.
- H2O + NADP -> Phosphate + NAD+ in the mitochondrion. NADP phosphatase (EC 3.1.3.-, 3.1.3.1, 3.1.3.2), no gene assigned.

Glycine, serine and threonine metabolism
- NAD+ + CoA + 2-Oxobutanoate -> CO2 + NADH + Propanoyl-CoA in the mitochondrion. 2-Oxobutanoate dehydrogenase, cytosolic, no gene assigned.

Glyoxylate Biosynthesis
- H2O + H+ + L-1-Pyrroline-3-hydroxy-5-carboxylate <-> L-4-Hydroxyglutamate semialdehyde in the mitochondrion. L-1-Pyrroline-3-hydroxy-5-carboxylate spontaneous conversion to L-4-Hydroxyglutamate semialdehyde, no gene assigned.

NAD Metabolism
- Phosphate + N-Ribosylnicotinamide <-> H+ + Nicotinamide + alpha-D-Ribose 1-phosphate in the cytoplasm. purine-nucleoside phosphorylase (EC 2.4.2, 2.4.2.1), no gene assigned.

D-Alanine metabolism
- H+ [cytoplasm] + Pyruvate [cytoplasm] <-> H+ [peroxisome] + Pyruvate [peroxisome]. pyruvate peroxisomal transport via proton symport, no gene assigned.
- D-Alanine [cytoplasm] <-> D-Alanine [peroxisome]. D-Alanine transport to perixosome, no gene assigned.

Methionine Metabolism
- L-Cysteine + O-Succinyl-L-homoserine -> H+ + Succinate + L-Cystathionine in the cytoplasm. O-succinylhomoserine lyase (L-cysteine) (EC 2.5.1.48), no gene assigned.
- H2O + O-Succinyl-L-homoserine <-> H+ + Ammonium + Succinate + 2-Oxobutanoate in the cytoplasm. O-succinylhomoserine lyase (elimination), reversible (EC 2.5.1.48, 4.2.99.9, 4.3.1), no gene assigned.

Pentose and glucuronate interconversions
- NAD+ + Xylitol -> H+ + NADH + D-Xylulose in the cytoplasm. xylitol dehydrogenase (D-xyulose-forming) (EC 1.1.1.14, 1.1.1.9), no gene assigned.

Vitamin B6 metabolism
- NAD+ + Pyruvate + Glyceraldehyde 3-phosphate + O-Phospho-4-hydroxy-L-threonine -> 2 H2O + Phosphate + 2 CO2 + NADH + Pyridoxine 5'-phosphate in the cytoplasm. pyridoxine 5'-phosphate synthase, no gene assigned.

Butanoate metabolism
- H2O + CO2 <-> H+ + Bicarbonate in the cytoplasm. HCO3 equilibration reaction (EC 4.2.1.1), no gene assigned.

Urea cycle/amino group metabolism
- H2O + CO2 <-> H+ + Bicarbonate in the mitochondrion. HCO3 equilibration reaction (EC 4.2.1.1), no gene assigned.

--
- H2O + CO2 <-> H+ + Bicarbonate in the nucleus. HCO3 equilibrium reaction, nuclear (EC 4.2.1.1), no gene assigned.

Cell Envelope Biosynthesis
- D-Glucosamine 1-phosphate <-> D-Glucosamine 6-phosphate in the cytoplasm. phosphoglucosamine mutase (EC 5.4.2.10), no gene assigned.

Terpenoid backbone biosynthesis
- Isopentenyl diphosphate + Geranylgeranyl diphosphate -> Diphosphate + All trans Pentaprenyl diphosphate in the cytoplasm. geranylgeranyltranstransferase (EC 2.5.1.81), no gene assigned.

Transport of unknown mechanism
- 4-Aminobenzoate [cytoplasm] <-> 4-Aminobenzoate [extracellular]. 4-Aminobenzoate mitochondrial transport via diffusion, no gene assigned.

Cysteine Metabolism
- H2O + 3-Sulfinylpyruvate -> H+ + Pyruvate + Sulfite in the cytoplasm. 3-sulfinopyruvate hydrolase (spotaneous reaction) (EC 3.13.1), no gene assigned.
- L-Serine + Acetyl-CoA -> CoA + O-Acetyl-L-serine in the cytoplasm. serine O-acetyltransferase (EC 2.3.1.30), no gene assigned.

Cholesterol metabolism
- CoA + Acetoacetyl-CoA -> 2 Acetyl-CoA in the peroxisome. acetyl-CoA C-acetyltransferase, mitochondrial (EC 2.3.1.9), no gene assigned.
- Hydroxymethylglutaryl-CoA -> Acetyl-CoA + Acetoacetate in the mitochondrion. hydroxymethylglutaryl-CoA lyase (EC 4.1.3.4), no gene assigned.

TCA cycle
- Citrate <-> Isocitrate in the peroxisome. aconitase (EC 4.2.1.3), no gene assigned.

Vitamins & Cofactor Biosynthesis
- H2O + acyl carrier protein -> H+ + Apo-[acyl-carrier-protein] + Pantetheine 4'-phosphate in the cytoplasm. [acyl-carrier-protein] phosphodiesterase (EC 3.1.4.14), no gene assigned.

Glyoxylate and dicarboxylate metabolism
- 4-Hydroxy-2-oxoglutarate -> Pyruvate + Glyoxylate in the cytoplasm. 2-dehydro-3-deoxy-phosphogluconate aldolase (EC 4.1.3.16, 4.1.3.42), no gene assigned.

Membrane Lipid Metabolism
- H2O + Crotonoyl-CoA -> (S)-3-Hydroxybutanoyl-CoA in the cytoplasm. 3-hydroxyacyl-CoA dehydratase (3-hydroxybutanoyl-CoA) (EC 4.2.1.150, 4.2.1.17, 4.2.1.55), no gene assigned.
- NAD+ + (S)-3-Hydroxybutanoyl-CoA -> H+ + NADH + Acetoacetyl-CoA in the cytoplasm. 3-hydroxyacyl-CoA dehydrogenase (acetoacetyl-CoA) (EC 1.1.1.35), no gene assigned.

Valine, leucine and isoleucine degradation
- H2O + 2-Methylbut-2-enoyl-CoA -> (2S,3S)-3-Hydroxy-2-methylbutanoyl-CoA in the mitochondrion. 2-Methylprop-2-enoyl-CoA (2-Methylbut-2-enoyl-CoA) (EC 4.2.1.17), no gene assigned.

Glycosylphosphatidylinositol (GPI)-anchor biosynthesis
- G00146 + phosphatidylethanolamine, yeast-specific -> 1,2-Diacylglycerol, yeast-specific + G00147 in the endoplasmic reticulum. H2 phosphoethanolaminyl transferase, endoplasmic reticulum, no gene assigned.

Inositol Metabolism
- NAD+ + CoA + 3-Oxopropanoate -> CO2 + NADH + Acetyl-CoA in the cytoplasm. methylmalonate-semialdehyde dehydrogenase (malonic semialdehyde) (EC 1.2.1, 1.2.1.18, 1.2.1.27), no gene assigned.

beta-Alanine metabolism
- H2O + Oxygen + Spermidine -> H2O2 + 4-Aminobutanal + 1,3-Diaminopropane in the cytoplasm. Spermidine:(acceptor) oxidoreductase, no gene assigned.

Transport, Glycosomal
- Succinate [peroxisome] <-> Succinate [cytoplasm]. succinate transporter, peroxisome, no gene assigned.

Starch and sucrose metabolism
- H2O + UDP-glucose -> 2 H+ + UMP + alpha-D-Glucose 1-phosphate in the cytoplasm. UDPglucose pyrophosphohydrolase (EC 3.6.1.45, 3.6.1.8, 3.6.1.9), no gene assigned.

Fatty acid oxidation, peroxisome
- 2 Oxygen + 5 H2O + 5 CoA + 5 NAD+ + (9Z,12Z,15Z)-Octadecatrienoyl-CoA -> 2 H2O2 + 5 Acetyl-CoA + 5 H+ + 5 NADH + Octanoyl-CoA in the peroxisome. linolenoyl-CoA beta-oxidation, no gene assigned.

Pentose phosphate pathway
- H2O + D-Glucono-1,5-lactone <-> H+ + D-gluconate in the cytoplasm. spontaneous conversion, no gene assigned.
- H+ + ADP + D-Ribulose 5-phosphate <-> ATP + D-ribulose in the cytoplasm. D-ribulokinase, no gene assigned.

NO3 transport
- Nitrate [extracellular] -> Nitrate [cytoplasm]. Nitrate permease, no gene assigned.

Glutamate metabolism
- H2O + L-Glutamine -> Ammonium + L-Glutamate in the cytoplasm. glutaminase (EC 1.4.1.13, 1.4.7.1, 3.5.1.2), no gene assigned.

Tyrosine metabolism
- Oxygen + Homogentisate -> H+ + 4-Maleylacetoacetate in the cytoplasm. Homogentisate:oxygen 1,2-oxidoreductase (decyclizing) (EC 1.13.11.5), no gene assigned.
- 4-Maleylacetoacetate -> 4-Fumarylacetoacetate in the cytoplasm. maleylacetoacetate isomerase (EC 5.2.1.2), no gene assigned.

Heme Biosynthesis
- 5-Aminolevulinate [cytoplasm] <-> 5-Aminolevulinate [mitochondrion]. 5-Aminolevulinate mitochondrial transport, no gene assigned.
- Protoporphyrinogen IX [cytoplasm] <-> Protoporphyrinogen IX [mitochondrion]. protoporphyrinogen IX mitochondrial transport, no gene assigned.

Biomass and maintenance functions
- H2O + ATP -> H+ + Phosphate + ADP in the cytoplasm. ATP maintenance requirement (EC 3.6.1.15, 3.6.1.3, 3.6.1.5), no gene assigned.

Purine and Pyrimidine Biosynthesis
- H2O + NAD+ + IMP -> H+ + NADH + Xanthosine 5'-phosphate in the cytoplasm. IMP dehydrogenase (EC 1.1.1.205), no gene assigned.

Quinone Biosynthesis
- 3-Hexaprenyl-4-hydroxy-5-methoxybenzoate -> CO2 + 2-Hexaprenyl-6-methoxyphenol in the mitochondrion. 3-Hexaprenyl-4-hydroxy-5-methoxybenzoate decarboxylase, mitochondrial (EC 4.1.1), no gene assigned.
- Oxygen + 2-Hexaprenyl-6-methoxyphenol -> H2O + 2-Hexaprenyl-6-methoxy-1,4-benzoquinone in the mitochondrion. 2-Hexaprenyl-6-methoxyphenol monooxygenase, mitochondrial, no gene assigned.

Fructose and mannose metabolism
- L-rhamnose [extracellular] <-> L-rhamnose [cytoplasm]. L-rhamnose transport, no gene assigned.